Pathway: Fatty acid metabolism - Pediococcus claussenii
KEGG pathway pce01212
Organism: Pediococcus claussenii (Prokaryotes > Bacteria > Bacilli > Pediococcus)
Genes are placed on KEGG's reference pathway by orthology. The organism may not use every step.
Class: Pathway map

Fatty acid biosynthesis, elongation (module M00083, complete in this genome):
(1) Acetyl-[acyl-carrier protein] + Malonyl-[acyl-carrier protein] => Acetoacetyl-[acp]. Acetyl-[acyl-carrier protein] + Malonyl-[acyl-carrier protein] <=> Acetoacetyl-[acp] + CO2 + Acyl-carrier protein (R04355, EC 2.3.1.179). Catalysed by 3-oxoacyl-[acyl-carrier-protein] synthase II: fabF (PECL_109).
(2) Acetoacetyl-[acp] => (3R)-3-Hydroxybutanoyl-[acyl-carrier protein]. (3R)-3-Hydroxybutanoyl-[acyl-carrier protein] + NADP+ <=> Acetoacetyl-[acp] + NADPH + H+ (R04533, EC 1.1.1.100). Catalysed by 3-oxoacyl-[acyl-carrier protein] reductase: fabG (PECL_108), PECL_706.
(3) (3R)-3-Hydroxybutanoyl-[acyl-carrier protein] => But-2-enoyl-[acyl-carrier protein]. (3R)-3-Hydroxybutanoyl-[acyl-carrier protein] <=> But-2-enoyl-[acyl-carrier protein] + H2O (R04428, EC 4.2.1.59). Catalysed by 3-hydroxyacyl-[acyl-carrier-protein] dehydratase: fabZ (PECL_104), PECL_111.
(4) But-2-enoyl-[acyl-carrier protein] => Butyryl-[acp]. Butyryl-[acp] + NAD+ <=> But-2-enoyl-[acyl-carrier protein] + NADH + H+ (R04429, EC 1.3.1.9). Catalysed by enoyl-[acyl-carrier protein] reductase I: fabI (PECL_115); enoyl-[acyl-carrier protein] reductase / trans-2-enoyl-CoA reductase (NAD+): PECL_1363. Alternatively: Butyryl-[acp] + NADP+ <=> But-2-enoyl-[acyl-carrier protein] + NADPH + H+ (R04430, EC 1.3.1.10). Catalysed by enoyl-[acyl-carrier protein] reductase I: fabI.
(5) Butyryl-[acp] + Malonyl-[acyl-carrier protein] => 3-Oxohexanoyl-[acp]. Butyryl-[acp] + Malonyl-[acyl-carrier protein] <=> 3-Oxohexanoyl-[acp] + CO2 + Acyl-carrier protein (R04952, EC 2.3.1.179). Catalysed by 3-oxoacyl-[acyl-carrier-protein] synthase II: fabF.
(6) 3-Oxohexanoyl-[acp] => (3R)-3-Hydroxyhexanoyl-[acyl-carrier protein]. (3R)-3-Hydroxyhexanoyl-[acyl-carrier protein] + NADP+ <=> 3-Oxohexanoyl-[acp] + NADPH + H+ (R04953, EC 1.1.1.100). Catalysed by 3-oxoacyl-[acyl-carrier protein] reductase: fabG, PECL_706.
(7) (3R)-3-Hydroxyhexanoyl-[acyl-carrier protein] => trans-Hex-2-enoyl-[acp]. (3R)-3-Hydroxyhexanoyl-[acyl-carrier protein] <=> trans-Hex-2-enoyl-[acp] + H2O (R04954, EC 4.2.1.59). Catalysed by 3-hydroxyacyl-[acyl-carrier-protein] dehydratase: fabZ, PECL_111.
(8) trans-Hex-2-enoyl-[acp] => Hexanoyl-[acp]. Hexanoyl-[acp] + NAD+ <=> trans-Hex-2-enoyl-[acp] + NADH + H+ (R04955, EC 1.3.1.9). Catalysed by enoyl-[acyl-carrier protein] reductase I: fabI; enoyl-[acyl-carrier protein] reductase / trans-2-enoyl-CoA reductase (NAD+): PECL_1363. Alternatively: Hexanoyl-[acp] + NADP+ <=> trans-Hex-2-enoyl-[acp] + NADPH + H+ (R04956, EC 1.3.1.10). Catalysed by enoyl-[acyl-carrier protein] reductase I: fabI.
(9) Hexanoyl-[acp] + Malonyl-[acyl-carrier protein] => 3-Oxooctanoyl-[acp]. Hexanoyl-[acp] + Malonyl-[acyl-carrier protein] <=> 3-Oxooctanoyl-[acp] + CO2 + Acyl-carrier protein (R04957, EC 2.3.1.179). Catalysed by 3-oxoacyl-[acyl-carrier-protein] synthase II: fabF.
(10) 3-Oxooctanoyl-[acp] => (3R)-3-Hydroxyoctanoyl-[acyl-carrier protein]. (3R)-3-Hydroxyoctanoyl-[acyl-carrier protein] + NADP+ <=> 3-Oxooctanoyl-[acp] + NADPH + H+ (R04536, EC 1.1.1.100). Catalysed by 3-oxoacyl-[acyl-carrier protein] reductase: fabG, PECL_706.
(11) (3R)-3-Hydroxyoctanoyl-[acyl-carrier protein] => trans-Oct-2-enoyl-[acp]. (3R)-3-Hydroxyoctanoyl-[acyl-carrier protein] <=> trans-Oct-2-enoyl-[acp] + H2O (R04537, EC 4.2.1.59). Catalysed by 3-hydroxyacyl-[acyl-carrier-protein] dehydratase: fabZ, PECL_111.
(12) trans-Oct-2-enoyl-[acp] => Octanoyl-[acp]. Octanoyl-[acp] + NAD+ <=> trans-Oct-2-enoyl-[acp] + NADH + H+ (R04958, EC 1.3.1.9). Catalysed by enoyl-[acyl-carrier protein] reductase I: fabI; enoyl-[acyl-carrier protein] reductase / trans-2-enoyl-CoA reductase (NAD+): PECL_1363. Alternatively: Octanoyl-[acp] + NADP+ <=> trans-Oct-2-enoyl-[acp] + NADPH + H+ (R04959, EC 1.3.1.10). Catalysed by enoyl-[acyl-carrier protein] reductase I: fabI.
(13) Octanoyl-[acp] + Malonyl-[acyl-carrier protein] => 3-Oxodecanoyl-[acp]. Octanoyl-[acp] + Malonyl-[acyl-carrier protein] <=> 3-Oxodecanoyl-[acp] + CO2 + Acyl-carrier protein (R04960, EC 2.3.1.179). Catalysed by 3-oxoacyl-[acyl-carrier-protein] synthase II: fabF.
(14) 3-Oxodecanoyl-[acp] => (3R)-3-Hydroxydecanoyl-[acyl-carrier protein]. (3R)-3-Hydroxydecanoyl-[acyl-carrier protein] + NADP+ <=> 3-Oxodecanoyl-[acp] + NADPH (R04534, EC 1.1.1.100). Catalysed by 3-oxoacyl-[acyl-carrier protein] reductase: fabG, PECL_706.
(15) (3R)-3-Hydroxydecanoyl-[acyl-carrier protein] => trans-Dec-2-enoyl-[acp]. (3R)-3-Hydroxydecanoyl-[acyl-carrier protein] <=> trans-Dec-2-enoyl-[acp] + H2O (R04535, EC 4.2.1.59). Catalysed by 3-hydroxyacyl-[acyl-carrier-protein] dehydratase: fabZ, PECL_111.
(16) trans-Dec-2-enoyl-[acp] => Decanoyl-[acp]. Decanoyl-[acp] + NAD+ <=> trans-Dec-2-enoyl-[acp] + NADH + H+ (R04961, EC 1.3.1.9). Catalysed by enoyl-[acyl-carrier protein] reductase I: fabI; enoyl-[acyl-carrier protein] reductase / trans-2-enoyl-CoA reductase (NAD+): PECL_1363. Alternatively: Decanoyl-[acp] + NADP+ <=> trans-Dec-2-enoyl-[acp] + NADPH + H+ (R04962, EC 1.3.1.10). Catalysed by enoyl-[acyl-carrier protein] reductase I: fabI.
(17) Decanoyl-[acp] + Malonyl-[acyl-carrier protein] => 3-Oxododecanoyl-[acp]. Decanoyl-[acp] + Malonyl-[acyl-carrier protein] <=> 3-Oxododecanoyl-[acp] + CO2 + Acyl-carrier protein (R04963, EC 2.3.1.179). Catalysed by 3-oxoacyl-[acyl-carrier-protein] synthase II: fabF.
(18) 3-Oxododecanoyl-[acp] => (3R)-3-Hydroxydodecanoyl-[acyl-carrier protein]. (3R)-3-Hydroxydodecanoyl-[acyl-carrier protein] + NADP+ <=> 3-Oxododecanoyl-[acp] + NADPH + H+ (R04964, EC 1.1.1.100). Catalysed by 3-oxoacyl-[acyl-carrier protein] reductase: fabG, PECL_706.
(19) (3R)-3-Hydroxydodecanoyl-[acyl-carrier protein] => trans-Dodec-2-enoyl-[acp]. (3R)-3-Hydroxydodecanoyl-[acyl-carrier protein] <=> trans-Dodec-2-enoyl-[acp] + H2O (R04965, EC 4.2.1.59). Catalysed by 3-hydroxyacyl-[acyl-carrier-protein] dehydratase: fabZ, PECL_111.
(20) trans-Dodec-2-enoyl-[acp] => Dodecanoyl-[acyl-carrier protein]. Dodecanoyl-[acyl-carrier protein] + NAD+ <=> trans-Dodec-2-enoyl-[acp] + NADH + H+ (R04724, EC 1.3.1.9). Catalysed by enoyl-[acyl-carrier protein] reductase I: fabI; enoyl-[acyl-carrier protein] reductase / trans-2-enoyl-CoA reductase (NAD+): PECL_1363. Alternatively: Dodecanoyl-[acyl-carrier protein] + NADP+ <=> trans-Dodec-2-enoyl-[acp] + NADPH + H+ (R04725, EC 1.3.1.10). Catalysed by enoyl-[acyl-carrier protein] reductase I: fabI.
(21) Dodecanoyl-[acyl-carrier protein] + Malonyl-[acyl-carrier protein] => 3-Oxotetradecanoyl-[acp]. Dodecanoyl-[acyl-carrier protein] + Malonyl-[acyl-carrier protein] <=> 3-Oxotetradecanoyl-[acp] + CO2 + Acyl-carrier protein (R04726, EC 2.3.1.179). Catalysed by 3-oxoacyl-[acyl-carrier-protein] synthase II: fabF.
(22) 3-Oxotetradecanoyl-[acp] => (3R)-3-Hydroxytetradecanoyl-[acyl-carrier protein]. (3R)-3-Hydroxytetradecanoyl-[acyl-carrier protein] + NADP+ <=> 3-Oxotetradecanoyl-[acp] + NADPH + H+ (R04566, EC 1.1.1.100). Catalysed by 3-oxoacyl-[acyl-carrier protein] reductase: fabG, PECL_706.
(23) (3R)-3-Hydroxytetradecanoyl-[acyl-carrier protein] => trans-Tetradec-2-enoyl-[acp]. (3R)-3-Hydroxytetradecanoyl-[acyl-carrier protein] <=> trans-Tetradec-2-enoyl-[acp] + H2O (R04568, EC 4.2.1.59). Catalysed by 3-hydroxyacyl-[acyl-carrier-protein] dehydratase: fabZ, PECL_111.
(24) trans-Tetradec-2-enoyl-[acp] => Tetradecanoyl-[acp]. Tetradecanoyl-[acp] + NAD+ <=> trans-Tetradec-2-enoyl-[acp] + NADH + H+ (R04966, EC 1.3.1.9). Catalysed by enoyl-[acyl-carrier protein] reductase I: fabI; enoyl-[acyl-carrier protein] reductase / trans-2-enoyl-CoA reductase (NAD+): PECL_1363. Alternatively: Tetradecanoyl-[acp] + NADP+ <=> trans-Tetradec-2-enoyl-[acp] + NADPH + H+ (R04967, EC 1.3.1.10). Catalysed by enoyl-[acyl-carrier protein] reductase I: fabI.
(25) Tetradecanoyl-[acp] + Malonyl-[acyl-carrier protein] => 3-Oxohexadecanoyl-[acp]. Tetradecanoyl-[acp] + Malonyl-[acyl-carrier protein] <=> 3-Oxohexadecanoyl-[acp] + CO2 + Acyl-carrier protein (R04968, EC 2.3.1.179). Catalysed by 3-oxoacyl-[acyl-carrier-protein] synthase II: fabF.
(26) 3-Oxohexadecanoyl-[acp] => (3R)-3-Hydroxypalmitoyl-[acyl-carrier protein]. (3R)-3-Hydroxypalmitoyl-[acyl-carrier protein] + NADP+ <=> 3-Oxohexadecanoyl-[acp] + NADPH + H+ (R04543, EC 1.1.1.100). Catalysed by 3-oxoacyl-[acyl-carrier protein] reductase: fabG, PECL_706.
(27) (3R)-3-Hydroxypalmitoyl-[acyl-carrier protein] => trans-Hexadec-2-enoyl-[acp]. (3R)-3-Hydroxypalmitoyl-[acyl-carrier protein] <=> trans-Hexadec-2-enoyl-[acp] + H2O (R04544, EC 4.2.1.59). Catalysed by 3-hydroxyacyl-[acyl-carrier-protein] dehydratase: fabZ, PECL_111.
(28) trans-Hexadec-2-enoyl-[acp] => Hexadecanoyl-[acp]. Hexadecanoyl-[acp] + NAD+ <=> trans-Hexadec-2-enoyl-[acp] + NADH + H+ (R04969, EC 1.3.1.9). Catalysed by enoyl-[acyl-carrier protein] reductase I: fabI; enoyl-[acyl-carrier protein] reductase / trans-2-enoyl-CoA reductase (NAD+): PECL_1363. Alternatively: Hexadecanoyl-[acp] + NADP+ <=> trans-Hexadec-2-enoyl-[acp] + NADPH + H+ (R04970, EC 1.3.1.10). Catalysed by enoyl-[acyl-carrier protein] reductase I: fabI.

Fatty acid biosynthesis, initiation (module M00082, complete in this genome):
(1) Acetyl-CoA => Malonyl-CoA. ATP + Acetyl-CoA + HCO3- <=> ADP + Orthophosphate + Malonyl-CoA (R00742, EC 6.4.1.2). Catalysed by acetyl-CoA carboxylase, biotin carboxylase subunit: accC (PECL_112), accC (PECL_366); acetyl-CoA carboxylase carboxyl transferase subunit alpha: accA (PECL_114), accA (PECL_368); acetyl-CoA carboxylase carboxyl transferase subunit beta: accD (PECL_113), accD (PECL_367); acetyl-CoA carboxylase biotin carboxyl carrier protein: accB (PECL_110), accB (PECL_365).
(2) Malonyl-CoA => Malonyl-[acyl-carrier protein]. Malonyl-CoA + Acyl-carrier protein <=> CoA + Malonyl-[acyl-carrier protein] (R01626, EC 2.3.1.39). Catalysed by [acyl-carrier-protein] S-malonyltransferase: fabD (PECL_107).
(3) From the substrate of step 1: Acetyl-CoA => Acetyl-[acyl-carrier protein]. Reaction R01624. No gene is listed for this step.
(4) Acetyl-[acyl-carrier protein] + Malonyl-[acyl-carrier protein] => Acetoacetyl-[acp]. Reaction R04355 (fabF), as in step 1 of module M00083.
- Alternative to steps 3-4: Acetyl-CoA + Malonyl-[acyl-carrier protein] => Acetoacetyl-[acp]. Acetyl-CoA + Malonyl-[acyl-carrier protein] <=> Acetoacetyl-[acp] + CoA + CO2 (R10707, EC 2.3.1.180). Catalysed by 3-oxoacyl-[acyl-carrier-protein] synthase III: fabH (PECL_105), fabH (PECL_364).

Further reactions:
- 3-Oxohexanoyl-CoA <=> Butanoyl-CoA + Acetyl-CoA. Acetyl-CoA + Butanoyl-CoA <=> CoA + 3-Oxohexanoyl-CoA (R01177, EC 2.3.1.9). Catalysed by acetyl-CoA C-acetyltransferase: thlA (PECL_1606).
- Acetoacetyl-CoA <=> Acetyl-CoA. 2 Acetyl-CoA <=> CoA + Acetoacetyl-CoA (R00238, EC 2.3.1.9). Catalysed by acetyl-CoA C-acetyltransferase: thlA.
- Hexadecanoyl-[acp] => 3-Oxostearoyl-[acp]. Hexadecanoyl-[acp] + Malonyl-[acyl-carrier protein] <=> 3-Oxostearoyl-[acp] + Acyl-carrier protein + CO2 (R07762, EC 2.3.1.179). Catalysed by 3-oxoacyl-[acyl-carrier-protein] synthase II: fabF.
- 3-Oxostearoyl-[acp] => (3R)-3-Hydroxyoctadecanoyl-[acyl-carrier protein]. 3-Oxostearoyl-[acp] + NADPH + H+ <=> (3R)-3-Hydroxyoctadecanoyl-[acyl-carrier protein] + NADP+ (R07763, EC 1.1.1.100). Catalysed by 3-oxoacyl-[acyl-carrier protein] reductase: fabG, PECL_706.
- (3R)-3-Hydroxyoctadecanoyl-[acyl-carrier protein] => (2E)-Octadecenoyl-[acp]. (3R)-3-Hydroxyoctadecanoyl-[acyl-carrier protein] <=> (2E)-Octadecenoyl-[acp] + H2O (R07764, EC 2.3.1.-, 4.2.1.-). Catalysed by 3-hydroxyacyl-[acyl-carrier-protein] dehydratase: fabZ, PECL_111.
- (2E)-Octadecenoyl-[acp] => Octadecanoyl-[acyl-carrier protein]. (2E)-Octadecenoyl-[acp] + NADH + H+ <=> Octadecanoyl-[acyl-carrier protein] + NAD+ (R07765, EC 1.3.1.9). Catalysed by enoyl-[acyl-carrier protein] reductase I: fabI.

Modules complete in this genome:
- Fatty acid biosynthesis, initiation (M00082)
- Fatty acid biosynthesis, elongation (M00083)
